242231.10 (emmamglass/PATHGENN): Taurine and hypotaurine metabolism
Organism: Neisseria gonorrhoeae FA 1090
3 reactions and 5 genes.
The model file names no subsystems; reactions are grouped by the subsystem or pathway that their identifiers have in BiGG, VMH, KEGG or MetaCyc, so a group may be only a fragment of its pathway.
Identifiers like ngk:NGK_0941 are KEGG genes, often of other species, which seem to stand in for this genome's matching genes.

1. (5-L-Glutamyl)-Peptide:Taurine 5-Glutamyltransferase (rxn06025_c), EC 2.3.2.2
   Taurine + (5-L-Glutamyl)-peptide <=> 5-Glutamyl-taurine + Peptide  (cytosol)
   Genes: ngk:NGK_0941

2. Acetate Kinase (Ec:2.7.2.1) (rxn34299_c), EC 2.7.2.15
   Acetate + ATP <=> Acetylphosphate + ADP  (cytosol)
   Genes: achr:C2U31_11105 or ngo:NGO1521 or ngo:NGO0977

3. Acetyl-Coa:Phosphate Acetyltransferase (rxn34298_c), EC 2.3.1.8
   Phosphate + Acetyl-CoA <=> CoA + Acetylphosphate  (cytosol)
   Genes: ngo:NGO0214